One subsystem of EL (cumbof/muODE), a genome-scale metabolic model of an organism or community that the file does not name: 3 reactions and 2 genes.

1. L-glutamine:D-fructose-6-phosphate isomerase (deaminating), EC 2.6.1.16
   L-Glutamine + D-fructose-6-phosphate <-> L-Glutamate + D-Glucosamine phosphate  (cytosol)
   Genes: CP001726_1_2205
   KEGG R00768; MetaNetX MNXR106675

2. L-glutamine:D-fructose-6-phosphate isomerase (deaminating), EC 2.6.1.16
   L-Glutamine + 6-O-phosphonato-beta-D-fructofuranose <-> L-Glutamate + D-Glucosamine phosphate  (cytosol)
   Genes: CP001726_1_2205

3. D-Glucosamine 1-phosphate 1,6-phosphomutase, EC 5.4.2.10
   D-Glucosamine1-phosphate <-> D-Glucosamine phosphate  (cytosol)
   Genes: CP001726_1_717
   KEGG R02060; MetaNetX MNXR102526

Subsystem: CMP-legionaminate biosynthesis I